One subsystem of AGORA2 Salmonella enterica subsp enterica serovar Agona str SH11G1113, a genome-scale metabolic model of Salmonella enterica subsp enterica serovar Agona str SH11G1113, version 2.01: 40 reactions and 67 genes.

1. 1-Pyrroline-4-hydroxy-2-carboxylate aminohydrolase (decyclizing), EC 3.5.4.22
   1-Pyrroline-4-hydroxy-2-carboxylate + H2O + H+ <-> 2,5-Dioxopentanoate + Ammonium  (cytosol)
   Genes: F434_RS27835

2. 5-deoxyadenosine nuclosidase
   5-Deoxyadenosine + H2O -> 5-deoxyribose + Adenine  (cytosol)

3. acetylornithine transaminase, EC 2.6.1.11
   N(2)-acetyl-L-ornithine + 2-Oxoglutarate <-> 2-acetamido-5-oxopentanoate + L-glutamate  (cytosol)
   Genes: 1263410.4.2996_7.peg

4. glutamate 5-kinase, EC 2.7.2.11
   ATP + L-glutamate -> ADP + L-Glutamate 5-phosphate  (cytosol)
   Genes: 1263410.4.154.peg

5. Glutamate-5-semialdehyde dehydrogenase, reversible, EC 1.2.1.41
   L-Glutamate 5-phosphate + H+ + NADPH <-> L-Glutamate 5-semialdehyde + NADP+ + phosphate  (cytosol)
   Genes: F434_RS25345

6. ornithine transacetylase, EC 2.3.1.35
   N(2)-acetyl-L-ornithine + L-glutamate <-> N-acetyl-L-glutamate(2-) + Ornithine  (cytosol)
   Genes: 1263410.4.2995.peg

7. acetylglutamate kinase, EC 2.7.2.8
   N-acetyl-L-glutamate(2-) + ATP -> N-acetyl-L-gamma-glutamyl phosphate(3-) + ADP  (cytosol)
   Genes: (WP_001068660.1 or F434_RS38790) or (F434_RS38790 or WP_001068660.1)

8. L-Arginine:glycine amidinotransferase
   4-Aminobutanoate + L-arginine <-> 4-Guanidinobutanoate + Ornithine  (cytosol)
   Genes: WP_000130175.1 or F434_RS45740 or F434_RS38760 or F434_RS46870

9. 4-Guanidinobutanoate amidinohydrolase
   4-Guanidinobutanoate + H2O <-> 4-Aminobutanoate + Urea  (cytosol)
   Genes: WP_001180680.1 or F434_RS35955

10. Adenosylmethionine Decarboxylase, EC 4.1.1.50
   S-Adenosyl-L-methionine + H+ -> S-Adenosylmethioninamine + CO2  (cytosol)
   Genes: F434_RS41140

11. allophanate hydrolase, EC 3.5.1.54
   Allophanate + H2O + 3 H+ -> 2 CO2 + 2 Ammonium  (cytosol)
   Genes: F434_RS38360 and F434_RS38365

12. Arginine deiminase, EC 3.5.3.6
   L-arginine + H2O -> L-citrulline + Ammonium  (cytosol)
   Genes: (F434_RS45000 or WP_000410847.1) or (F434_RS45000 or WP_000410847.1)

13. arginine decarboxylase, EC 4.1.1.19
   L-arginine + H+ -> agmatinium(2+) + CO2  (cytosol)
   Genes: F434_RS44120 or F434_RS37825 or (WP_001278580.1 or WP_000978690.1)

14. agmatinase, EC 3.5.3.11
   agmatinium(2+) + H2O -> Putrescine + Urea  (cytosol)
   Genes: WP_000105550.1 or F434_RS37875

15. Spermidine:putrescine 4-aminobutyltransferase
   Putrescine + Spermidine <-> trimethylenediaminium + Homospermidine  (cytosol)
   Genes: WP_000197213.1 or F434_RS38710

16. Putrescine:putrescine 4-aminobutyltransferase (ammonia-forming)
   2 Putrescine <-> Homospermidine + Ammonium  (cytosol)
   Genes: F434_RS38710 or WP_000197213.1

17. Putrescine Transaminase, EC 2.6.1.29
   2-Oxoglutarate + Putrescine -> 4-Aminobutanal + L-glutamate  (cytosol)
   Genes: F434_RS43415 or WP_000581214.1

18. Arginine racemase
   L-arginine <-> D-arginine  (cytosol)
   Genes: F434_RS25830 or F434_RS31735

19. Arginine succinyltransferase, EC 2.3.1.109
   L-arginine + Succinyl-CoA -> CoA + H+ + N2-Succinyl-L-arginine  (cytosol)
   Genes: WP_001263885.1 or F434_RS43660

20. Succinylarginine dihydrolase, EC 2.6.1.69
   2 H2O + 2 H+ + N2-Succinyl-L-arginine -> CO2 + 2 Ammonium + N2-Succinyl-L-ornithine  (cytosol)
   Genes: (F434_RS43670 or WP_000123949.1) or (F434_RS45000 or WP_000410847.1)

21. Succinylornithine transaminase, EC 2.6.1.81
   2-Oxoglutarate + N2-Succinyl-L-ornithine -> L-glutamate + N2-Succinyl-L-glutamate 5-semialdehyde  (cytosol)
   Genes: F434_RS43655

22. Succinylglutamic semialdehyde dehydrogenase, EC 1.2.1.71
   H2O + NAD+ + N2-Succinyl-L-glutamate 5-semialdehyde -> 2 H+ + NADH + N2-Succinyl-L-glutamate  (cytosol)
   Genes: F434_RS43665

23. Succinylglutamate desuccinylase, EC 3.5.1.96
   H2O + N2-Succinyl-L-glutamate -> L-glutamate + Succinate  (cytosol)
   Genes: (WP_000368450.1 or F434_RS43675) or (WP_000368450.1 or F434_RS43675)

24. Carbamate kinase, EC 2.7.2.2
   ATP + CO2 + Ammonium <-> ADP + Carbamoyl phosphate + 2 H+  (cytosol)
   Genes: F434_RS44995 or WP_000428749.1 or F434_RS28400 or WP_000855343.1

25. N-acetylornithine carbamoyltransferase, EC 2.1.3.9
   N(2)-acetyl-L-ornithine + Carbamoyl phosphate -> N-Acetyl-L-citrulline + phosphate  (cytosol)
   Genes: F434_RS37885 or WP_000593034.1 or F434_RS46875 or WP_000098645.1 or WP_000087326.1

26. Creatinine iminohydrolase
   creatinine + H2O + H+ <-> N-Methylhydantoin + Ammonium  (cytosol)
   Genes: F434_RS32510 or WP_001176284.1

27. L-Erythro-4-Hydroxyglutamate:2-Oxoglutarate Aminotransferase, EC 2.6.1.1
   2-Oxoglutarate + erythro-4-hydroxy-L-glutamate(1-) -> 4-hydroxy-2-oxoglutarate(2-) + L-glutamate  (cytosol)
   Genes: WP_000462653.1 or F434_RS40140

28. 2-dehydro-3-deoxy-phosphogluconate aldolase, EC 4.1.2.14
   4-hydroxy-2-oxoglutarate(2-) <-> glyoxylate + Pyruvate  (cytosol)
   Genes: (F434_RS41820 and (F434_RS41820 or F434_RS30040 or F434_RS44905)) or (F434_RS30040 or F434_RS44905 or F434_RS41820)

29. gamma-glutamyl-gamma aminobutyric acid dehydrogenase, EC 1.2.1.-
   gamma-glutamyl-gamma-butyraldehyde + H2O + NADP+ <-> gamma-glutamyl-gamma aminobutyric acid + 2 H+ + NADPH  (cytosol)
   Genes: WP_000799940.1 or WP_001289141.1 or F434_RS42940

30. Gamma-glutamyl-gamma aminobutyric acid dehydrogenase, NAD, EC 1.2.1.-
   gamma-glutamyl-gamma-butyraldehyde + H2O + NAD+ <-> gamma-glutamyl-gamma aminobutyric acid + 2 H+ + NADH  (cytosol)
   Genes: F434_RS42940 or WP_000799940.1 or WP_001289141.1

31. S-Adenosyl-L-methionine:[myelin-basic-protein]-arginine N-omega methyltransferase
   S-Adenosyl-L-methionine + [Myeline basic protein] L-arginine <-> S-Adenosyl-L-homocysteine + H+ + [Myeline basic protein] N(omega)-methyl-L-arginine  (cytosol)
   Genes: WP_000095952.1

32. methylthioadenosine nucleosidase, EC 3.2.2.16
   5-Methylthioadenosine + H2O -> 5-Methylthio-D-ribose + Adenine  (cytosol)
   Genes: F434_RS31690 and F434_RS31690

33. L-ProlineNADP+ 5-oxidoreductase, EC 1.5.1.2
   NADP+ + L-proline <-> 1-Pyrroline-5-carboxylate + 2 H+ + NADPH  (cytosol)
   Genes: F434_RS27690 or WP_000412193.1

34. L-ProlineNAD+ 5-Oxidoreductase, EC 1.5.1.2, 1.5.99.8
   NAD+ + L-proline -> 1-Pyrroline-5-carboxylate + 2 H+ + NADH  (cytosol)
   Genes: WP_000412193.1 or F434_RS27690

35. Proline Dehydrogenase, EC 1.5.-.-, 1.5.99.8
   FAD + L-proline -> 1-Pyrroline-5-carboxylate + FADH2 + H+  (cytosol)
   Genes: F434_RS0124215 or F434_RS30190

36. Proline dehydrogenase (trans-4-Hydroxy-L-proline), EC 1.5.99.8
   trans-4-hydroxy-L-proline + FAD <-> L-1-Pyrroline-3-hydroxy-5-carboxylate + FADH2 + H+  (cytosol)
   Genes: F434_RS0124215 or F434_RS30190

37. Glutathionylspermidine amidase, EC 3.5.1.78
   Glutathionylspermidine + H2O -> Reduced glutathione + Spermidine  (cytosol)
   Genes: F434_RS29230

38. Glutathionylspermidine synthetase, EC 6.3.1.8
   ATP + Reduced glutathione + Spermidine -> ADP + Glutathionylspermidine + H+ + phosphate  (cytosol)
   Genes: F434_RS29230 or WP_000442833.1

39. Spermidine acetyltransferase, EC 2.3.1.57
   Acetyl-CoA + Spermidine -> N(1)-acetylspermidinium(2+) + CoA + H+  (cytosol)
   Genes: F434_RS36980 or WP_000199997.1

40. Spermidine acetyltransferase (N8), EC 2.3.1.57, 2.6.1.29
   Acetyl-CoA + Spermidine -> CoA + H+ + N(8)-acetylspermidinium(2+)  (cytosol)
   Genes: WP_000199997.1 or F434_RS36980

Genes: F434_RS27835, WP_001180680.1, F434_RS35955, WP_001068660.1, F434_RS38790, F434_RS37885, WP_000593034.1, F434_RS46875, WP_000098645.1, WP_000087326.1, 1263410.4.2996_7.peg, F434_RS41140, WP_000105550.1, F434_RS37875, F434_RS38360, F434_RS38365, WP_000130175.1, F434_RS45740, F434_RS38760, F434_RS46870, F434_RS45000, WP_000410847.1, F434_RS44120, F434_RS37825, WP_001278580.1, WP_000978690.1, F434_RS25830, F434_RS31735, WP_001263885.1, F434_RS43660, F434_RS44995, WP_000428749.1, F434_RS28400, WP_000855343.1, F434_RS32510, WP_001176284.1, F434_RS41820, F434_RS30040, F434_RS44905, WP_000462653.1, F434_RS40140, F434_RS25345, WP_000799940.1, WP_001289141.1, F434_RS42940, 1263410.4.154.peg, F434_RS29230, WP_000442833.1, WP_000095952.1, F434_RS31690, 1263410.4.2995.peg, F434_RS27690, WP_000412193.1, F434_RS0124215, F434_RS30190, WP_000197213.1, F434_RS38710, F434_RS43415, WP_000581214.1, F434_RS43670, WP_000123949.1, WP_000368450.1, F434_RS43675, F434_RS43665, F434_RS43655, F434_RS36980, WP_000199997.1

Subsystem: Arginine and proline metabolism